Pathway: Valine, leucine and isoleucine biosynthesis - Methanococcus maripaludis S2
KEGG pathway mmp00290
Organism: Methanococcus maripaludis S2 (Prokaryotes > Archaea > Methanobacteriota > Methanococcus)
The steps and any description are KEGG's general ones. This genome's genes are matched to them by orthology.
Class: Metabolism > Amino acid metabolism

## Valine/isoleucine biosynthesis, pyruvate => valine / 2-oxobutanoate => isoleucine (module M00019, complete in this genome)
1. Pyruvate => (S)-2-Acetolactate. (S)-2-Acetolactate + CO2 <=> 2 Pyruvate (R00226, EC 2.2.1.6). Catalysed by acetolactate synthase I/II/III large subunit: ilvB (MMP0650), MMP0142; acetolactate synthase I/III small subunit: ilvN (MMP0651).
2. (S)-2-Acetolactate <=> 3-Hydroxy-3-methyl-2-oxobutanoic acid (R05071, EC 1.1.1.86). Catalysed by ketol-acid reductoisomerase: ilvC (MMP0654).
3. 3-Hydroxy-3-methyl-2-oxobutanoic acid <=> (R)-2,3-Dihydroxy-3-methylbutanoate. (R)-2,3-Dihydroxy-3-methylbutanoate + NADP+ <=> 3-Hydroxy-3-methyl-2-oxobutanoic acid + NADPH + H+ (R04440, EC 1.1.1.86). Catalysed by ketol-acid reductoisomerase: ilvC.
  Alternative to steps 2-3: (S)-2-Acetolactate => (R)-2,3-Dihydroxy-3-methylbutanoate. (R)-2,3-Dihydroxy-3-methylbutanoate + NADP+ <=> (S)-2-Acetolactate + NADPH + H+ (R04439, EC 1.1.1.86). Catalysed by ketol-acid reductoisomerase: ilvC.
4. (R)-2,3-Dihydroxy-3-methylbutanoate => 3-Methyl-2-oxobutanoic acid. (R)-2,3-Dihydroxy-3-methylbutanoate <=> 3-Methyl-2-oxobutanoic acid + H2O (R04441, EC 4.2.1.9). Catalysed by dihydroxy-acid dehydratase: ilvD (MMP0318).
5. 3-Methyl-2-oxobutanoic acid => L-Valine. L-Valine + 2-Oxoglutarate <=> 3-Methyl-2-oxobutanoic acid + L-Glutamate (R01214, EC 2.6.1.42). Catalysed by branched-chain amino acid aminotransferase: MMP0132.
6. New starting compound: 2-Oxobutanoate => (S)-2-Aceto-2-hydroxybutanoate. Pyruvate + 2-Oxobutanoate <=> (S)-2-Aceto-2-hydroxybutanoate + CO2 (R08648, EC 2.2.1.6). Catalysed by acetolactate synthase I/II/III large subunit: ilvB, MMP0142; acetolactate synthase I/III small subunit: ilvN.
7. (S)-2-Aceto-2-hydroxybutanoate <=> (R)-3-Hydroxy-3-methyl-2-oxopentanoate (R05069, EC 1.1.1.86). Catalysed by ketol-acid reductoisomerase: ilvC.
8. (R)-3-Hydroxy-3-methyl-2-oxopentanoate <=> (R)-2,3-Dihydroxy-3-methylpentanoate. (R)-2,3-Dihydroxy-3-methylpentanoate + NADP+ <=> (R)-3-Hydroxy-3-methyl-2-oxopentanoate + NADPH + H+ (R05068, EC 1.1.1.86). Catalysed by ketol-acid reductoisomerase: ilvC.
9. (R)-2,3-Dihydroxy-3-methylpentanoate => (S)-3-Methyl-2-oxopentanoic acid. (R)-2,3-Dihydroxy-3-methylpentanoate <=> (S)-3-Methyl-2-oxopentanoic acid + H2O (R05070, EC 4.2.1.9). Catalysed by dihydroxy-acid dehydratase: ilvD.
10. (S)-3-Methyl-2-oxopentanoic acid => L-Isoleucine. L-Isoleucine + 2-Oxoglutarate <=> (S)-3-Methyl-2-oxopentanoic acid + L-Glutamate (R02199, EC 2.6.1.42). Catalysed by branched-chain amino acid aminotransferase: MMP0132.

## Isoleucine biosynthesis, pyruvate => 2-oxobutanoate (module M00535, complete in this genome)
1. Pyruvate => (R)-2-Methylmalate. Acetyl-CoA + Pyruvate + H2O <=> (R)-2-Methylmalate + CoA (R07399, EC 2.3.3.21). Catalysed by (R)-citramalate synthase: cimA (MMP1018).
2. (R)-2-Methylmalate => 2-Methylmaleate. (R)-2-Methylmalate <=> 2-Methylmaleate + H2O (R03896, EC 4.2.1.35). Catalysed by 3-isopropylmalate/(R)-2-methylmalate dehydratase large subunit: leuC (MMP1149); 3-isopropylmalate/(R)-2-methylmalate dehydratase small subunit: leuD (MMP0136).
3. 2-Methylmaleate => D-erythro-3-Methylmalate. 2-Methylmaleate + H2O <=> D-erythro-3-Methylmalate (R03898, EC 4.2.1.35). Catalysed by 3-isopropylmalate/(R)-2-methylmalate dehydratase large subunit: leuC; 3-isopropylmalate/(R)-2-methylmalate dehydratase small subunit: leuD.
4. D-erythro-3-Methylmalate => 2-Oxobutanoate. 2-Oxobutanoate + CO2 + NADH + H+ <=> D-erythro-3-Methylmalate + NAD+ (R00994, EC 1.1.1.85). Catalysed by 3-isopropylmalate dehydrogenase: leuB (MMP0539).

## Leucine biosynthesis, 2-oxoisovalerate => 2-oxoisocaproate (module M00432, complete in this genome)
1. 3-Methyl-2-oxobutanoic acid + Acetyl-CoA => alpha-Isopropylmalate. alpha-Isopropylmalate + CoA <=> Acetyl-CoA + 3-Methyl-2-oxobutanoic acid + H2O (R01213, EC 2.3.3.13). Catalysed by 2-isopropylmalate synthase: leuA (MMP1063).
2. alpha-Isopropylmalate <=> (2R,3S)-3-Isopropylmalate. alpha-Isopropylmalate <=> 2-Isopropylmaleate + H2O (R03968, EC 4.2.1.33). Catalysed by 3-isopropylmalate/(R)-2-methylmalate dehydratase large subunit: leuC; 3-isopropylmalate/(R)-2-methylmalate dehydratase small subunit: leuD. Then: (2R,3S)-3-Isopropylmalate <=> 2-Isopropylmaleate + H2O (R04001, EC 4.2.1.33). Catalysed by 3-isopropylmalate/(R)-2-methylmalate dehydratase large subunit: leuC; 3-isopropylmalate/(R)-2-methylmalate dehydratase small subunit: leuD.
3. (2R,3S)-3-Isopropylmalate => 4-Methyl-2-oxopentanoate. (2R,3S)-3-Isopropylmalate + NAD+ <=> (2S)-2-Isopropyl-3-oxosuccinate + NADH + H+ (R04426, EC 1.1.1.85). Catalysed by 3-isopropylmalate dehydrogenase: leuB. Then: 4-Methyl-2-oxopentanoate + CO2 <=> (2S)-2-Isopropyl-3-oxosuccinate (R01652). Non-enzymatic.

## Further reactions
  L-Leucine <=> 4-Methyl-2-oxopentanoate. L-Leucine + 2-Oxoglutarate <=> 4-Methyl-2-oxopentanoate + L-Glutamate (R01090, EC 2.6.1.42). Catalysed by branched-chain amino acid aminotransferase: MMP0132.

## Modules complete in this genome
  Valine/isoleucine biosynthesis, pyruvate => valine / 2-oxobutanoate => isoleucine (M00019)
  Isoleucine biosynthesis, pyruvate => 2-oxobutanoate (M00535)
  Leucine biosynthesis, 2-oxoisovalerate => 2-oxoisocaproate (M00432)
